One subsystem of 1423822.8 (Tjmoutinho/Lactobacillus), a genome-scale metabolic model of Loigolactobacillus coryniformis subsp. torquens DSM 20004 = KCTC 3535: 3 reactions and 3 genes.
The model file names no subsystems; reactions are grouped by the subsystem or pathway that their identifiers have in BiGG, VMH, KEGG or MetaCyc, so a group may be only a fragment of its pathway.

reaction | equation | compartment | EC | gene rule | PMID
glutamate racemase | L-Glutamate <-> D-Glutamate | cytosol | 5.1.1.3 | 1423822_._8_._peg_._2045 or 1423822_._8_._peg_._1352 | -
UDP-N-acetylmuramoyl-L-alanine:D-glutamate ligase(ADP-forming) | ATP + D-Glutamate + UDP-N-acetylmuramoyl-L-alanine -> ADP + Phosphate + H+ + UDP-N-acetylmuramoyl-L-alanyl-D-glutamate | cytosol | 6.3.2.9 | 1423822_._8_._peg_._1340 | -
UDP-N-acetylmuramate:L-alanine ligase (ADP-forming) | ATP + L-Alanine + UDP-MurNAc -> ADP + Phosphate + H+ + UDP-N-acetylmuramoyl-L-alanine | cytosol | 6.3.2.8 | - | -

Subsystem: D-Glutamine and D-glutamate metabolism